One subsystem of Lactobacillus paracasei strain 525_LPAR (Tjmoutinho/Lactobacillus), a genome-scale metabolic model of Lacticaseibacillus paracasei: 11 reactions and 20 genes.
The model file names no subsystems; reactions are grouped by the subsystem or pathway that their identifiers have in BiGG, VMH, KEGG or MetaCyc, so a group may be only a fragment of its pathway.

1. (R)-Lactate:ferricytochrome-c 2-oxidoreductase, EC 1.1.2.4
   2 Cytochrome c3+ + D-Lactate <-> Pyruvate + 2 H+ + 2 Cytochrome c2+  (cytosol)
   Genes: 1597_._26_._peg_._1892 or 1597_._26_._peg_._539

2. Pyruvate:oxygen 2-oxidoreductase (phosphorylating), EC 1.2.3.3
   O2 + Phosphate + Pyruvate + H+ -> CO2 + H2O2 + Acetylphosphate  (cytosol)
   Genes: 1597_._26_._peg_._1124 or 1597_._26_._peg_._1878

3. (R)-Lactate:NAD+ oxidoreductase, EC 1.1.1.28
   NAD + D-Lactate <-> NADH + Pyruvate + H+  (cytosol)
   Genes: (1597_._26_._peg_._1892 or 1597_._26_._peg_._539) or (1597_._26_._peg_._1892 or 1597_._26_._peg_._539)

4. (S)-Lactate:ferricytochrome-c 2-oxidoreductase, EC 1.1.2.3
   2 Cytochrome c3+ + L-Lactate <-> Pyruvate + 2 H+ + 2 Cytochrome c2+  (cytosol)
   Genes: 1597_._26_._peg_._2104 or 1597_._26_._peg_._268 or 1597_._26_._peg_._3128 or 1597_._26_._peg_._703

5. ATP:pyruvate,phosphate phosphotransferase, EC 2.7.9.1
   ATP + Phosphate + Pyruvate <-> PPi + AMP + Phosphoenolpyruvate + 2 H+  (cytosol)
   Genes: 1597_._26_._peg_._1063

6. Acetyl-CoA:formate C-acetyltransferase, EC 2.3.1.54
   Acetyl-CoA + Formate <-> CoA + Pyruvate  (cytosol)
   Genes: 1597_._26_._peg_._1690 or 1597_._26_._peg_._1692

7. oxaloacetate carboxy-lyase (pyruvate-forming), EC 1.1.1.38, 1.1.1.40, 4.1.1.112
   Oxaloacetate + H+ -> CO2 + Pyruvate  (cytosol)
   Genes: 1597_._26_._peg_._738 or 1597_._26_._peg_._746 or 1597_._26_._peg_._745 or 1597_._26_._peg_._812

8. (S)-lactaldehyde:NAD+ oxidoreductase, EC 1.2.1.-, 1.2.1.21, 1.2.1.22
   H2O + NAD + L-Lactaldehyde <-> NADH + 2 H+ + L-Lactate  (cytosol)
   Genes: 1597_._26_._peg_._986

9. (S)-lactate acetaldehyde-lyase (formate-forming), EC 4.1.2.36
   L-Lactate <-> Formate + Acetaldehyde  (cytosol)
   Genes: 1597_._26_._peg_._1016 or 1597_._26_._peg_._2323

10. (S)-malate:NAD+ oxidoreductase (decarboxylating), EC 1.1.1.38, 1.1.1.39
   NAD + L-Malate -> NADH + CO2 + Pyruvate  (cytosol)
   Genes: 1597_._26_._peg_._675

11. (S)-Malate:NADP+ oxidoreductase(oxaloacetate-decarboxylating), EC 1.1.1.40
   NADP + L-Malate -> NADPH + CO2 + Pyruvate  (cytosol)
   Genes: 1597_._26_._peg_._1211

Genes: 1597_._26_._peg_._1124, 1597_._26_._peg_._1878, 1597_._26_._peg_._1892, 1597_._26_._peg_._539, 1597_._26_._peg_._738, 1597_._26_._peg_._746, 1597_._26_._peg_._745, 1597_._26_._peg_._812, 1597_._26_._peg_._2104, 1597_._26_._peg_._268, 1597_._26_._peg_._3128, 1597_._26_._peg_._703, 1597_._26_._peg_._986, 1597_._26_._peg_._1063, 1597_._26_._peg_._675, 1597_._26_._peg_._1211, 1597_._26_._peg_._1016, 1597_._26_._peg_._2323, 1597_._26_._peg_._1690, 1597_._26_._peg_._1692

Subsystem: Pyruvate metabolism